Reactions with no subsystem in an organism or community that the file does not name (part 2 of 2)
Subsystem of Tepidimicrobiaceae_MAG_03__testmultiplegenomes_RAST_fbamodel_SEED_model (TheMEMOLab/SalmonMicrobialGenomeAtlas_SMGA), a genome-scale metabolic model of an organism or community that the file does not name. It holds 161 reactions and 181 genes.

68. N-Acetyl-D-glucosamine(anhydrous)N-Acetylmuramyl-tripeptide amidase (rxn08073_c0)
   H2O + N-Acetyl-D-glucosamine(anhydrous)N-Acetylmuramyl-tripeptide <=> L-alanine-D-glutamate-meso-2,6-diaminoheptanedioate + N-Acetyl-D-glucosamine(anhydrous)N-Acetylmuramic acid  (cytosol_0)
   Genes: Tepidimicrobiaceae_MAG_03__testmultiplegenomes.RAST.CDS.592 or Tepidimicrobiaceae_MAG_03__testmultiplegenomes.RAST.CDS.369 or Tepidimicrobiaceae_MAG_03__testmultiplegenomes.RAST.CDS.296 or Tepidimicrobiaceae_MAG_03__testmultiplegenomes.RAST.CDS.1258 or Tepidimicrobiaceae_MAG_03__testmultiplegenomes.RAST.CDS.1626

69. anhydrous-N-Acetylmuramyl-tripeptide amidase (rxn08123_c0)
   H2O + 1,6-anhydrous-N-Acetylmuramyl-tripeptide <=> L-alanine-D-glutamate-meso-2,6-diaminoheptanedioate + 1,6-anhydrous-N-Acetylmuramate  (cytosol_0)
   Genes: Tepidimicrobiaceae_MAG_03__testmultiplegenomes.RAST.CDS.1258 or Tepidimicrobiaceae_MAG_03__testmultiplegenomes.RAST.CDS.1626 or Tepidimicrobiaceae_MAG_03__testmultiplegenomes.RAST.CDS.296 or Tepidimicrobiaceae_MAG_03__testmultiplegenomes.RAST.CDS.369 or Tepidimicrobiaceae_MAG_03__testmultiplegenomes.RAST.CDS.592

70. anhydrous-N-Acetylmuramyl-tetrapeptide amidase (rxn08124_c0)
   H2O + 1,6-anhydrous-N-Acetylmuramyl-tetrapeptide <=> L-alanine-D-glutamate-meso-2,6-diaminoheptanedioate-D-alanine + 1,6-anhydrous-N-Acetylmuramate  (cytosol_0)
   Genes: Tepidimicrobiaceae_MAG_03__testmultiplegenomes.RAST.CDS.296 or Tepidimicrobiaceae_MAG_03__testmultiplegenomes.RAST.CDS.1258 or Tepidimicrobiaceae_MAG_03__testmultiplegenomes.RAST.CDS.1626 or Tepidimicrobiaceae_MAG_03__testmultiplegenomes.RAST.CDS.592 or Tepidimicrobiaceae_MAG_03__testmultiplegenomes.RAST.CDS.369

71. isohexadecanoyl-Diacylglycerol kinase (rxn10258_c0), EC 2.7.1.107
   ATP + 1,2-Diisohexadecanoyl-sn-glycerol => ADP + 1,2-diisohexadecanoyl-sn-glycerol 3-phosphate  (cytosol_0)
   Genes: Tepidimicrobiaceae_MAG_03__testmultiplegenomes.RAST.CDS.1285

72. isohexadecanoyl-phosphatidate cytidylyltransferase (rxn10225_c0), EC 2.7.7.41
   CTP + 1,2-diisohexadecanoyl-sn-glycerol 3-phosphate => PPi + H+ + CDP-1,2-diisohexadecanoylglycerol  (cytosol_0)
   Genes: Tepidimicrobiaceae_MAG_03__testmultiplegenomes.RAST.CDS.100

73. isohexadecanoyl-CDPdiacylglycerol:sn-glycerol-3-phosphate 3-phosphatidyltransferase (rxn10264_c0), EC 2.7.8.5
   Glycerol-3-phosphate + CDP-1,2-diisohexadecanoylglycerol <=> CMP + Diisohexadecanoylphosphatidylglycerophosphate  (cytosol_0)
   Genes: Tepidimicrobiaceae_MAG_03__testmultiplegenomes.RAST.CDS.1931 or Tepidimicrobiaceae_MAG_03__testmultiplegenomes.RAST.CDS.1046 or Tepidimicrobiaceae_MAG_03__testmultiplegenomes.RAST.CDS.32

74. diacylglycerol kinase (n-C18:0) (rxn08299_c0), EC 2.7.1.107
   ATP + 1,2-Diacyl-sn-glycerol dioctadecanoyl => ADP + 1,2-dioctadecanoyl-sn-glycerol 3-phosphate  (cytosol_0)
   Genes: Tepidimicrobiaceae_MAG_03__testmultiplegenomes.RAST.CDS.1285

75. CDP-diacylglycerol synthetase (n-C18:0) (rxn08311_c0), EC 2.7.7.41
   CTP + 1,2-dioctadecanoyl-sn-glycerol 3-phosphate => PPi + H+ + CDP-1,2-dioctadecanoylglycerol  (cytosol_0)
   Genes: Tepidimicrobiaceae_MAG_03__testmultiplegenomes.RAST.CDS.100

76. Phosphatidylglycerol synthase (n-C18:0) (rxn09113_c0), EC 2.7.8.5
   Glycerol-3-phosphate + CDP-1,2-dioctadecanoylglycerol <=> CMP + Phosphatidylglycerophosphate dioctadecanoyl  (cytosol_0)
   Genes: Tepidimicrobiaceae_MAG_03__testmultiplegenomes.RAST.CDS.32 or Tepidimicrobiaceae_MAG_03__testmultiplegenomes.RAST.CDS.1046 or Tepidimicrobiaceae_MAG_03__testmultiplegenomes.RAST.CDS.1931

77. phosphatidylglycerol phosphate phosphatase (n-C18:0) (rxn09106_c0), EC 3.1.3.27
   Phosphatidylglycerophosphate dioctadecanoyl + H2O => H+ + Phosphatidylglycerol dioctadecanoyl + Phosphate  (cytosol_0)
   Genes: unknown gene

78. cardiolipin hydrolase (periplasm, n-C18:0) (rxn08224_c0)
   1,2-dioctadecanoyl-sn-glycerol 3-phosphate + Phosphatidylglycerol dioctadecanoyl => H2O + cardiolipin tetraoctadecanoyl  (cytosol_0)
   Genes: unknown gene

79. cardiolipin synthase (periplasmic, n-C18:0) (rxn08231_c0)
   cardiolipin tetraoctadecanoyl + Glycerol => 2 Phosphatidylglycerol dioctadecanoyl  (cytosol_0)
   Genes: unknown gene

80. stearoyl-cardiolipin synthase (rxn10336_c0)
   2 Phosphatidylglycerol dioctadecanoyl => Glycerol + Stearoylcardiolipin (B. subtilis)  (cytosol_0)
   Genes: unknown gene

81. Phosphatidylserine syntase (n-C18:0) (rxn09210_c0), EC 2.7.8.8
   L-Serine + CDP-1,2-dioctadecanoylglycerol => 2 H+ + CMP + phosphatidylserine dioctadecanoyl  (cytosol_0)
   Genes: unknown gene

82. Phosphatidylserine decarboxylase (n-C18:0) (rxn09202_c0), EC 4.1.1.65
   phosphatidylserine dioctadecanoyl + 2 H+ => phosphatidylethanolamine dioctadecanoyl + CO2  (cytosol_0)
   Genes: unknown gene

83. Poly(glycerol-phosphate) alpha-glucosyltransferase (rxn10193_c0), EC 2.4.1.52
   45 UDP-glucose + Prenol-45n teichoic acid <=> 45 UDP + Prenol-45n teichoic acid-glucose substituted  (cytosol_0)
   Genes: Tepidimicrobiaceae_MAG_03__testmultiplegenomes.RAST.CDS.1029 or Tepidimicrobiaceae_MAG_03__testmultiplegenomes.RAST.CDS.746

84. NADH:hydrogen-peroxide oxidoreductase (rxn00066_c0), EC 1.11.1.1
   NADH + H2O2 + H+ => 2 H2O + NAD  (cytosol_0)
   Genes: Tepidimicrobiaceae_MAG_03__testmultiplegenomes.RAST.CDS.313 or Tepidimicrobiaceae_MAG_03__testmultiplegenomes.RAST.CDS.314

85. 1-octadec-7-enoyl-sn-glycerol 3-phosphate O-acyltransferase (n-C18:1) (rxn08089_c0), EC 2.3.1.51
   H+ + Octadecenoyl-ACP + 1-octadec-11-enoyl-sn-glycerol 3-phosphate => ACP + 1,2-dioctadec-11-enoyl-sn-glycerol 3-phosphate  (cytosol_0)
   Genes: Tepidimicrobiaceae_MAG_03__testmultiplegenomes.RAST.CDS.1743

86. acyl-[acyl-carrier-protein] synthetase  (n-C16:1) (rxn08017_c0), EC 6.2.1.20
   ATP + ACP + hexadecenoate => PPi + AMP + 2 H+ + Hexadecenoyl-ACP  (cytosol_0)
   Genes: Tepidimicrobiaceae_MAG_03__testmultiplegenomes.RAST.CDS.676 or Tepidimicrobiaceae_MAG_03__testmultiplegenomes.RAST.CDS.668

87. laurate acyl carrier protein ligase (rxn08020_c0), EC 6.2.1.20
   ATP + ddca + ACP => PPi + AMP + H+ + Dodecanoyl-ACP  (cytosol_0)
   Genes: Tepidimicrobiaceae_MAG_03__testmultiplegenomes.RAST.CDS.676 or Tepidimicrobiaceae_MAG_03__testmultiplegenomes.RAST.CDS.668

88. glycerol-3-phosphate acyltransferase (C12:0) (rxn08546_c0), EC 2.3.1.15
   Glycerol-3-phosphate + Dodecanoyl-ACP => ACP + 1-dodecanoyl-sn-glycerol 3-phosphate  (cytosol_0)
   Genes: Tepidimicrobiaceae_MAG_03__testmultiplegenomes.RAST.CDS.676 or Tepidimicrobiaceae_MAG_03__testmultiplegenomes.RAST.CDS.668

89. acyl-[acyl-carrier-protein] synthetase  (n-C14:1) (rxn08015_c0), EC 6.2.1.20
   ATP + ACP + tetradecenoate => PPi + AMP + 2 H+ + Tetradecenoyl-ACP  (cytosol_0)
   Genes: Tepidimicrobiaceae_MAG_03__testmultiplegenomes.RAST.CDS.676 or Tepidimicrobiaceae_MAG_03__testmultiplegenomes.RAST.CDS.668

90. glycerol-3-phosphate acyltransferase (C14:1) (rxn08548_c0), EC 2.3.1.15
   2 H+ + Glycerol-3-phosphate + Tetradecenoyl-ACP => ACP + 1-tetradec-7-enoyl-sn-glycerol 3-phosphate  (cytosol_0)
   Genes: Tepidimicrobiaceae_MAG_03__testmultiplegenomes.RAST.CDS.668 or Tepidimicrobiaceae_MAG_03__testmultiplegenomes.RAST.CDS.676

91. myristate acyl carrier protein ligase (rxn08014_c0), EC 6.2.1.20
   ACP + ATP + Myristic acid => PPi + AMP + H+ + Myristoyl-ACP  (cytosol_0)
   Genes: unknown gene

92. 1-tetradecanoyl-sn-glycerol 3-phosphate O-acyltransferase (n-C14:0) (rxn08084_c0), EC 2.3.1.51
   H+ + Myristoyl-ACP + 1-tetradecanoyl-sn-glycerol 3-phosphate => ACP + 1,2-ditetradecanoyl-sn-glycerol 3-phosphate  (cytosol_0)
   Genes: Tepidimicrobiaceae_MAG_03__testmultiplegenomes.RAST.CDS.1743

93. CDP-diacylglycerol synthetase (n-C14:0) (rxn08307_c0), EC 2.7.7.41
   CTP + 1,2-ditetradecanoyl-sn-glycerol 3-phosphate => PPi + H+ + CDP-1,2-ditetradecanoylglycerol  (cytosol_0)
   Genes: Tepidimicrobiaceae_MAG_03__testmultiplegenomes.RAST.CDS.100

94. Phosphatidylglycerol synthase (n-C14:0) (rxn09109_c0), EC 2.7.8.5
   Glycerol-3-phosphate + CDP-1,2-ditetradecanoylglycerol <=> CMP + Phosphatidylglycerophosphate ditetradecanoyl  (cytosol_0)
   Genes: Tepidimicrobiaceae_MAG_03__testmultiplegenomes.RAST.CDS.32 or Tepidimicrobiaceae_MAG_03__testmultiplegenomes.RAST.CDS.1046 or Tepidimicrobiaceae_MAG_03__testmultiplegenomes.RAST.CDS.1931

95. isoheptadecanoyl-Diacylglycerol kinase (rxn10253_c0), EC 2.7.1.107
   ATP + 1,2-Diisoheptadecanoyl-sn-glycerol <=> ADP + 1,2-diisoheptadecanoyl-sn-glycerol 3-phosphate  (cytosol_0)
   Genes: Tepidimicrobiaceae_MAG_03__testmultiplegenomes.RAST.CDS.1285

96. isoheptadecanoyl-phosphatidate cytidylyltransferase (rxn10220_c0), EC 2.7.7.41
   CTP + 1,2-diisoheptadecanoyl-sn-glycerol 3-phosphate => PPi + H+ + CDP-1,2-diisoheptadecanoylglycerol  (cytosol_0)
   Genes: Tepidimicrobiaceae_MAG_03__testmultiplegenomes.RAST.CDS.100

97. isoheptadecanoyl-CDPdiacylglycerol:sn-glycerol-3-phosphate 3-phosphatidyltransferase (rxn10259_c0), EC 2.7.8.5
   Glycerol-3-phosphate + CDP-1,2-diisoheptadecanoylglycerol <=> CMP + Diisoheptadecanoylphosphatidylglycerophosphate  (cytosol_0)
   Genes: Tepidimicrobiaceae_MAG_03__testmultiplegenomes.RAST.CDS.1931 or Tepidimicrobiaceae_MAG_03__testmultiplegenomes.RAST.CDS.1046 or Tepidimicrobiaceae_MAG_03__testmultiplegenomes.RAST.CDS.32

98. 3-hydroxyacyl-[acyl-carrier-protein] dehydratase (n-C18:0) (rxn07979_c0), EC 4.2.1.61
   R-3-Hydroxyoctadecanoyl-acyl-carrierprotein- <=> H2O + trans-octadec-2-enoyl-[acyl-carrier protein]  (cytosol_0)
   Genes: Tepidimicrobiaceae_MAG_03__testmultiplegenomes.RAST.CDS.983

99. 10-methyl-3-hydroxy-dodecanoyl-ACP hydro-lyase (rxn05373_c0), EC 4.2.1.0
   10-methyl-3-hydroxy-dodecanoyl-ACP <=> H2O + 10-methyl-trans-dodec-2-enoyl-ACP  (cytosol_0)
   Genes: Tepidimicrobiaceae_MAG_03__testmultiplegenomes.RAST.CDS.983

100. 3-Oxooctodecanoyl-ACP:malonyl-[acyl-carrier-protein] C-acyltransferase (decarboxylating) (rxn05460_c0), EC 2.3.1.0
   hexadecanoyl-acp + Malonyl-acyl-carrierprotein- => CO2 + ACP + 3-Oxooctodecanoyl-ACP  (cytosol_0)
   Genes: Tepidimicrobiaceae_MAG_03__testmultiplegenomes.RAST.CDS.675

101. 3-Hydroxyoctodecanoyl-ACP:NADP+ oxidoreductase (rxn05461_c0), EC 1.1.1.0
   NADPH + H+ + 3-Oxooctodecanoyl-ACP <=> NADP + 3-Hydroxyoctodecanoyl-ACP  (cytosol_0)
   Genes: Tepidimicrobiaceae_MAG_03__testmultiplegenomes.RAST.CDS.677

102. trans-Octodec-2-enoyl-ACP hydro-lyase (rxn05462_c0), EC 4.2.1.0
   3-Hydroxyoctodecanoyl-ACP <=> H2O + trans-Octodec-2-enoyl-ACP  (cytosol_0)
   Genes: Tepidimicrobiaceae_MAG_03__testmultiplegenomes.RAST.CDS.983

103. isopentadecanoyl-lipoteichoic acid synthesis (n=24), linked, N-acetylglucosamine substituted (rxn10313_c0), EC 2.7.8.-
   24 UDP-N-acetylglucosamine + Isopentadecanoyllipoteichoic acid (n=24), linked, unsubstituted <=> 24 UDP + Isopentadecanoyllipoteichoic acid (n=24), linked, N-acetyl-D-glucosamine  (cytosol_0)
   Genes: Tepidimicrobiaceae_MAG_03__testmultiplegenomes.RAST.CDS.1610 or Tepidimicrobiaceae_MAG_03__testmultiplegenomes.RAST.CDS.116

104. rxn04132 (rxn04132_c0)
   H2O + 5-Hydroxyisourate => CO2 + H+ + (R)-Allantoin  (cytosol_0)
   Genes: unknown gene

105. anteisopentadecanoyl-Diacylglycerol kinase (rxn10257_c0), EC 2.7.1.107
   ATP + 1,2-Dianteisopentadecanoyl-sn-glycerol <=> ADP + 1,2-dianteisopentadecanoyl-sn-glycerol 3-phosphate  (cytosol_0)
   Genes: Tepidimicrobiaceae_MAG_03__testmultiplegenomes.RAST.CDS.1285

106. anteisopentadecanoyl-phosphatidate cytidylyltransferase (rxn10224_c0), EC 2.7.7.41
   CTP + 1,2-dianteisopentadecanoyl-sn-glycerol 3-phosphate => PPi + H+ + CDP-1,2-dianteisopentadecanoylglycerol  (cytosol_0)
   Genes: Tepidimicrobiaceae_MAG_03__testmultiplegenomes.RAST.CDS.100

107. anteisopentadecanoyl-CDPdiacylglycerol:sn-glycerol-3-phosphate 3-phosphatidyltransferase (rxn10263_c0), EC 2.7.8.5
   Glycerol-3-phosphate + CDP-1,2-dianteisopentadecanoylglycerol <=> CMP + Dianteisopentadecanoylphosphatidylglycerophosphate  (cytosol_0)
   Genes: Tepidimicrobiaceae_MAG_03__testmultiplegenomes.RAST.CDS.32 or Tepidimicrobiaceae_MAG_03__testmultiplegenomes.RAST.CDS.1046 or Tepidimicrobiaceae_MAG_03__testmultiplegenomes.RAST.CDS.1931

108. isotetradecanoyl-lipoteichoic acid synthesis (n=24), linked, glucose substituted (rxn10303_c0), EC 2.4.1.52
   24 UDP-glucose + Isotetradecanoyllipoteichoic acid (n=24), linked, unsubstituted <=> 24 UDP + Isotetradecanoyllipoteichoic acid (n=24), linked, glucose substituted  (cytosol_0)
   Genes: Tepidimicrobiaceae_MAG_03__testmultiplegenomes.RAST.CDS.1029 or Tepidimicrobiaceae_MAG_03__testmultiplegenomes.RAST.CDS.746

109. PPTT (rxn03892_c0), EC 2.5.1.-, 2.5.1.33
   Isopentenyldiphosphate + pendp => PPi + H+ + all-trans-Hexaprenyl diphosphate  (cytosol_0)
   Genes: Tepidimicrobiaceae_MAG_03__testmultiplegenomes.RAST.CDS.2020

110. trans-hexaprenyltranstransferase (rxn03891_c0), EC 2.5.1.-, 2.5.1.30
   Isopentenyldiphosphate + all-trans-Hexaprenyl diphosphate => PPi + H+ + all-trans-Heptaprenyl diphosphate  (cytosol_0)
   Genes: Tepidimicrobiaceae_MAG_03__testmultiplegenomes.RAST.CDS.2020

111. rxn12008 (rxn12008_c0), EC 2.5.1.-
   all-trans-Heptaprenyl diphosphate + Isopentenyldiphosphate => H+ + Farnesylfarnesylgeraniol + PPi  (cytosol_0)
   Genes: unknown gene

112. 4a-hydroxytetrahydrobiopterin hydro-lyase (rxn03236_c0), EC 4.2.1.96
   4a-Hydroxytetrahydrobiopterin <=> H2O + Dihydrobiopterin  (cytosol_0)
   Genes: Tepidimicrobiaceae_MAG_03__testmultiplegenomes.RAST.CDS.1740

113. 4-methyl-3-hydroxy-hexanoyl-ACP hydro-lyase (rxn05361_c0), EC 4.2.1.0
   4-methyl-3-hydroxy-hexanoyl-ACP <=> H2O + 4-methyl-trans-hex-2-enoyl-ACP  (cytosol_0)
   Genes: Tepidimicrobiaceae_MAG_03__testmultiplegenomes.RAST.CDS.983

114. isohexadecanoyl-lipoteichoic acid synthesis (n=24), linked, glucose substituted (rxn10306_c0), EC 2.4.1.52
   24 UDP-glucose + Isohexadecanoyllipoteichoic acid (n=24), linked, unsubstituted <=> 24 UDP + Isohexadecanoyllipoteichoic acid (n=24), linked, glucose substituted  (cytosol_0)
   Genes: Tepidimicrobiaceae_MAG_03__testmultiplegenomes.RAST.CDS.746 or Tepidimicrobiaceae_MAG_03__testmultiplegenomes.RAST.CDS.1029

115. stearoyl-lipoteichoic acid synthesis (n=24), linked, N-acetylglucosamine substituted (rxn10309_c0), EC 2.7.8.-
   24 UDP-N-acetylglucosamine + Stearoyllipoteichoic acid (n=24), linked, unsubstituted <=> 24 UDP + Stearoyllipoteichoic acid (n=24), linked, N-acetyl-D-glucosamine  (cytosol_0)
   Genes: Tepidimicrobiaceae_MAG_03__testmultiplegenomes.RAST.CDS.1610 or Tepidimicrobiaceae_MAG_03__testmultiplegenomes.RAST.CDS.116

116. isohexadecanoyl-lipoteichoic acid synthesis (n=24), linked, N-acetylglucosamine substituted (rxn10315_c0), EC 2.7.8.-
   24 UDP-N-acetylglucosamine + Isohexadecanoyllipoteichoic acid (n=24), linked, unsubstituted <=> 24 UDP + Isohexadecanoyllipoteichoic acid (n=24), linked, N-acetyl-D-glucosamine  (cytosol_0)
   Genes: Tepidimicrobiaceae_MAG_03__testmultiplegenomes.RAST.CDS.1610 or Tepidimicrobiaceae_MAG_03__testmultiplegenomes.RAST.CDS.116

117. murein D,D-endopeptidase (murein4px4px4p) (periplasm) (rxn08898_c0)
   H2O + three disacharide linked murein units (tetrapeptide crosslinked tetrapeptide (A2pm->D-ala) & tetrapeptide corsslinked tetrapeptide (A2pm->D-ala)) (middle of chain) <=> three disacharide linked murein units (tetrapeptide crosslinked tetrapeptide (A2pm->D-ala), one uncrosslinked tetrapaptide) (middle of chain)  (cytosol_0)
   Genes: Tepidimicrobiaceae_MAG_03__testmultiplegenomes.RAST.CDS.23 or Tepidimicrobiaceae_MAG_03__testmultiplegenomes.RAST.CDS.631 or Tepidimicrobiaceae_MAG_03__testmultiplegenomes.RAST.CDS.1763 or Tepidimicrobiaceae_MAG_03__testmultiplegenomes.RAST.CDS.1757 or Tepidimicrobiaceae_MAG_03__testmultiplegenomes.RAST.CDS.620

118. diacylglycerol kinase (n-C12:0) (rxn08294_c0), EC 2.7.1.107
   ATP + 1,2-Diacyl-sn-glycerol didodecanoyl => ADP + 1,2-didodecanoyl-sn-glycerol 3-phosphate  (cytosol_0)
   Genes: Tepidimicrobiaceae_MAG_03__testmultiplegenomes.RAST.CDS.1285

119. CDP-diacylglycerol synthetase (n-C12:0) (rxn08306_c0), EC 2.7.7.41
   CTP + 1,2-didodecanoyl-sn-glycerol 3-phosphate => PPi + H+ + CDP-1,2-didodecanoylglycerol  (cytosol_0)
   Genes: Tepidimicrobiaceae_MAG_03__testmultiplegenomes.RAST.CDS.100

120. Phosphatidylglycerol synthase (n-C12:0) (rxn09108_c0), EC 2.7.8.5
   Glycerol-3-phosphate + CDP-1,2-didodecanoylglycerol <=> CMP + Phosphatidylglycerophosphate didodecanoyl  (cytosol_0)
   Genes: Tepidimicrobiaceae_MAG_03__testmultiplegenomes.RAST.CDS.1046 or Tepidimicrobiaceae_MAG_03__testmultiplegenomes.RAST.CDS.32 or Tepidimicrobiaceae_MAG_03__testmultiplegenomes.RAST.CDS.1931

121. glycerol-3-phosphate acyltransferase (C16:0) (rxn08549_c0), EC 2.3.1.15
   2 H+ + Glycerol-3-phosphate + Palmitoyl-ACP => ACP + 1-hexadecanoyl-sn-glycerol 3-phosphate  (cytosol_0)
   Genes: Tepidimicrobiaceae_MAG_03__testmultiplegenomes.RAST.CDS.668 or Tepidimicrobiaceae_MAG_03__testmultiplegenomes.RAST.CDS.676

122. Undecaprenyl-diphospho-N-acetylmuramoyl-(N-acetylglucosamine)- (rxn03409_c0), EC 6.3.1.2
   ATP + NH3 + Undecaprenyl-diphospho-N-acetylmuramoyl--N-acetylglucosamine-L-ala-D-glu-meso-2-6-diaminopimeloyl-D-ala-D-ala => ADP + Phosphate + H+ + Undecaprenyl-diphospho-N-acetylmuramoyl-(N-acetylglucosamine)-L-alanyl-D-glutaminyl-meso-2,6-diaminopimeloyl-D-alanyl-D-alanine  (cytosol_0)
   Genes: Tepidimicrobiaceae_MAG_03__testmultiplegenomes.RAST.CDS.1616

123. rxn04133 (rxn04133_c0)
   H2O + 5-Hydroxyisourate => CO2 + H+ + Allantoin  (cytosol_0)
   Genes: unknown gene

124. Allantoin amidohydrolase (rxn01748_c0), EC 3.5.2.5
   H2O + Allantoin <=> Allantoate  (cytosol_0)
   Genes: Tepidimicrobiaceae_MAG_03__testmultiplegenomes.RAST.CDS.419

125. 3-hydroxyacyl-[acyl-carrier-protein] dehydratase (n-C14:1) (rxn07977_c0), EC 4.2.1.61
   (R)-3-hydroxy-cis-myristol-7-eoyl-[acyl-carrier protein] <=> H2O + trans-3-cis-7-myristoleoyl-[acyl-carrier protein]  (cytosol_0)
   Genes: Tepidimicrobiaceae_MAG_03__testmultiplegenomes.RAST.CDS.983

126. stearoyl-lipoteichoic acid synthesis (n=24), linked, glucose substituted (rxn10300_c0), EC 2.4.1.52
   24 UDP-glucose + Stearoyllipoteichoic acid (n=24), linked, unsubstituted <=> 24 UDP + Stearoyllipoteichoic acid (n=24), linked, glucose substituted  (cytosol_0)
   Genes: Tepidimicrobiaceae_MAG_03__testmultiplegenomes.RAST.CDS.1029 or Tepidimicrobiaceae_MAG_03__testmultiplegenomes.RAST.CDS.746

127. myristoyl-lipoteichoic acid synthesis (n=24), linked, N-acetylglucosamine substituted (rxn10308_c0), EC 2.7.8.-
   24 UDP-N-acetylglucosamine + Myristoyllipoteichoic acid (n=24), linked, unsubstituted <=> 24 UDP + Myristoyllipoteichoic acid (n=24), linked, N-acetyl-D-glucosamine  (cytosol_0)
   Genes: Tepidimicrobiaceae_MAG_03__testmultiplegenomes.RAST.CDS.1610 or Tepidimicrobiaceae_MAG_03__testmultiplegenomes.RAST.CDS.116

128. isotetradecanoyl-Diacylglycerol kinase (rxn10255_c0), EC 2.7.1.107
   ATP + 1,2-Diisotetradecanoyl-sn-glycerol <=> ADP + 1,2-diisotetradecanoyl-sn-glycerol 3-phosphate  (cytosol_0)
   Genes: Tepidimicrobiaceae_MAG_03__testmultiplegenomes.RAST.CDS.1285

129. isotetradecanoyl-phosphatidate cytidylyltransferase (rxn10222_c0), EC 2.7.7.41
   CTP + 1,2-diisotetradecanoyl-sn-glycerol 3-phosphate => PPi + H+ + CDP-1,2-diisotetradecanoylglycerol  (cytosol_0)
   Genes: Tepidimicrobiaceae_MAG_03__testmultiplegenomes.RAST.CDS.100

130. isotetradecanoyl-CDPdiacylglycerol:sn-glycerol-3-phosphate 3-phosphatidyltransferase (rxn10261_c0), EC 2.7.8.5
   Glycerol-3-phosphate + CDP-1,2-diisotetradecanoylglycerol <=> CMP + Diisotetradecanoylphosphatidylglycerophosphate  (cytosol_0)
   Genes: Tepidimicrobiaceae_MAG_03__testmultiplegenomes.RAST.CDS.1046 or Tepidimicrobiaceae_MAG_03__testmultiplegenomes.RAST.CDS.32 or Tepidimicrobiaceae_MAG_03__testmultiplegenomes.RAST.CDS.1931

131. isotetradecanoyl-lipoteichoic acid synthesis (n=24), linked, N-acetylglucosamine substituted (rxn10312_c0), EC 2.7.8.-
   24 UDP-N-acetylglucosamine + Isotetradecanoyllipoteichoic acid (n=24), linked, unsubstituted <=> 24 UDP + Isotetradecanoyllipoteichoic acid (n=24), linked, N-acetyl-D-glucosamine  (cytosol_0)
   Genes: Tepidimicrobiaceae_MAG_03__testmultiplegenomes.RAST.CDS.1610 or Tepidimicrobiaceae_MAG_03__testmultiplegenomes.RAST.CDS.116

132. Nucleoside triphosphate pyrophosphorylase (dttp) (rxn09014_c0), EC 3.6.1.-
   H2O + TTP => PPi + 2 H+ + dTMP  (cytosol_0)
   Genes: Tepidimicrobiaceae_MAG_03__testmultiplegenomes.RAST.CDS.105

133. diacylglycerol kinase (n-C14:0) (rxn08295_c0), EC 2.7.1.107
   ATP + 1,2-Diacyl-sn-glycerol ditetradecanoyl => ADP + 1,2-ditetradecanoyl-sn-glycerol 3-phosphate  (cytosol_0)
   Genes: Tepidimicrobiaceae_MAG_03__testmultiplegenomes.RAST.CDS.1285

134. diacylglycerol kinase (n-C16:1) (rxn08298_c0), EC 2.7.1.107
   ATP + 1,2-Diacyl-sn-glycerol dihexadec-9-enoyl => ADP + 1,2-dihexadec-9-enoyl-sn-glycerol 3-phosphate  (cytosol_0)
   Genes: Tepidimicrobiaceae_MAG_03__testmultiplegenomes.RAST.CDS.1285

135. CDP-diacylglycerol synthetase (n-C16:1) (rxn08310_c0), EC 2.7.7.41
   CTP + 1,2-dihexadec-9-enoyl-sn-glycerol 3-phosphate => PPi + H+ + CDP-1,2-dihexadec-9-enoylglycerol  (cytosol_0)
   Genes: Tepidimicrobiaceae_MAG_03__testmultiplegenomes.RAST.CDS.100

136. Phosphatidylglycerol synthase (n-C16:1) (rxn09112_c0), EC 2.7.8.5
   Glycerol-3-phosphate + CDP-1,2-dihexadec-9-enoylglycerol <=> CMP + Phosphatidylglycerophosphate dihexadec-9-enoyl  (cytosol_0)
   Genes: Tepidimicrobiaceae_MAG_03__testmultiplegenomes.RAST.CDS.1931 or Tepidimicrobiaceae_MAG_03__testmultiplegenomes.RAST.CDS.1046 or Tepidimicrobiaceae_MAG_03__testmultiplegenomes.RAST.CDS.32

137. rxn42230_c0, EC 2.5.1.17
   2 ATP + Reduced-Flavoproteins + 2 Cbi(II) <=> 3 H+ + 2 Triphosphate + 2 Adenosyl cobinamide + Oxidized-Flavoproteins  (cytosol_0)
   Genes: Tepidimicrobiaceae_MAG_03__testmultiplegenomes.RAST.CDS.793 or Tepidimicrobiaceae_MAG_03__testmultiplegenomes.RAST.CDS.578

138. adenylate kinase (Inorganic triphosphate) (rxn10052_c0)
   AMP + Triphosphate <=> ADP + PPi  (cytosol_0)
   Genes: Tepidimicrobiaceae_MAG_03__testmultiplegenomes.RAST.CDS.1533

139. RXN-13329 (rxn23589_c0)
   NH3 + Glyoxalate => H2O + Iminoglycine  (cytosol_0)
   Genes: unknown gene

140. enterobactin Fe(III) binding (spontaneous) (rxn08502_e0)
   Enterobactin + fe3 => Fe-enterochlin  (extracellular_0)
   Genes: unknown gene

141. 2-octaprenyl-6-methoxyphenol hydroxylase (rxn12224_c0)
   O2 + 2-Octaprenyl-6-methoxyphenol => 2-Octaprenyl-6-methoxy-1,4-benzoquinone + H2O  (cytosol_0)
   Genes: unknown gene

142. fumarate reductase (rxn08528_c0), EC 1.3.99.1
   Fumarate + 2-Demethylmenaquinol 8 => 2-Demethylmenaquinone 8 + Succinate  (cytosol_0)
   Genes: unknown gene

143. LPS heptose kinase I (LPS core synthesis) (rxn08708_c0)
   ATP + heptosyl-heptosyl-kdo2-lipidA => phospho-heptosyl-heptosyl-kdo2-lipidA + 4 H+ + ADP  (cytosol_0)
   Genes: unknown gene

144. heptosyltransferase III (LPS core synthesis) (rxn08712_c0)
   ADP-L-glycero-D-manno-heptose + phospho-heptosyl-heptosyl-kdo2-lipidA => heptosyl-phospho-heptosyl-heptosyl-kdo2-lipidA + ADP  (cytosol_0)
   Genes: unknown gene

145. LPS heptose kinase II (LPS core synthesis) (rxn08709_c0)
   heptosyl-phospho-heptosyl-heptosyl-kdo2-lipidA + ATP => ADP + H+ + phospho-heptosyl-phospho-heptosyl-heptosyl-kdo2-lipidA  (cytosol_0)
   Genes: unknown gene

146. 3-deoxy-D-manno-octulosonic acid transferase III (LPS core biosynthesis) (rxn08954_c0)
   CMP-KDO + phospho-heptosyl-phospho-heptosyl-heptosyl-kdo2-lipidA => H+ + kdo-phospho-heptosyl-phospho-heptosyl-heptosyl-kdo2-lipidA + CMP  (cytosol_0)
   Genes: unknown gene

147. rhamnosyltransferase I (LPS core biosynthesis) (rxn09225_c0)
   kdo-phospho-heptosyl-phospho-heptosyl-heptosyl-kdo2-lipidA + 4 H+ + dTDP-rhamnose => inner core oligosaccharide lipid A + dTDP  (cytosol_0)
   Genes: unknown gene

148. glucosyltransferase I (LPS core synthesis) (rxn08618_c0)
   UDP-glucose + inner core oligosaccharide lipid A => glucosyl-inner core oligosaccharide lipid A + 4 H+ + UDP  (cytosol_0)
   Genes: unknown gene

149. galactosyltransferase I (LPS core synthesis) (rxn08583_c0)
   glucosyl-inner core oligosaccharide lipid A + UDP-glucose => UDP + galactosyl-glucosyl-inner core oligosaccharide lipid A  (cytosol_0)
   Genes: unknown gene

150. glucosyltransferase II (LPS core synthesis) (rxn08619_c0)
   UDP-glucose + galactosyl-glucosyl-inner core oligosaccharide lipid A => UDP + glucosyl-galactosyl-glucosyl-inner core oligosaccharide lipid A  (cytosol_0)
   Genes: unknown gene

151. glucosyltransferase III (LPS core synthesis) (rxn08620_c0)
   glucosyl-galactosyl-glucosyl-inner core oligosaccharide lipid A + UDP-glucose => glucosyl-glucosyl-galactosyl-glucosyl-inner core oligosaccharide lipid A + UDP  (cytosol_0)
   Genes: unknown gene

152. heptosyltransferase IV (LPS core synthesis) (rxn08713_c0)
   glucosyl-glucosyl-galactosyl-glucosyl-inner core oligosaccharide lipid A + ADP-L-glycero-D-manno-heptose => ADP + core oligosaccharide lipid A  (cytosol_0)
   Genes: unknown gene

153. Adenosine 3 5 bisphosphate 3 phosphohydrolase (rxn00137_c0), EC 3.1.3.7
   H2O + Adenosine 3-5-bisphosphate => Phosphate + AMP  (cytosol_0)
   Genes: unknown gene

154. menaquinone biosynthesis protein related (rxn04675_c0), EC 2.5.1.64, 4.1.1.71, 4.1.3.-
   Isochorismate + H+ + 2-Oxoglutarate => SHCHC + CO2 + Pyruvate  (cytosol_0)
   Genes: unknown gene

155. O-Succinylbenzoyl-CoA 1,4-dihydroxy-2-naphthoate-lyase (rxn02898_c0), EC 4.1.3.36
   Succinylbenzoyl-CoA => CoA + 1-4-Dihydroxy-2-naphthoate  (cytosol_0)
   Genes: unknown gene

156. 2C methyl D erythritol 2 4 cyclodiphosphate dehydratase (rxn05293_c0)
   H+ + NADH + 2-C-methyl-D-erythritol2-4-cyclodiphosphate => 1-Hydroxy-2-methyl-2-butenyl 4-diphosphate + NAD + H2O  (cytosol_0)
   Genes: unknown gene

157. pyruvate ferredoxin oxidoreductase (rxn05938_c0), EC 1.2.7.1
   CO2 + Acetyl-CoA + H+ + Reducedferredoxin => CoA + Pyruvate + Oxidizedferredoxin  (cytosol_0)
   Genes: Tepidimicrobiaceae_MAG_03__testmultiplegenomes.RAST.CDS.695 or Tepidimicrobiaceae_MAG_03__testmultiplegenomes.RAST.CDS.711

158. hydrogen ferredoxin oxidoreductase (rxn05759_c0), EC 1.12.7.2, 1.12.99.-
   2 H+ + 2 Reducedferredoxin <=> 2 Oxidizedferredoxin + H2  (cytosol_0)
   Genes: (Tepidimicrobiaceae_MAG_03__testmultiplegenomes.RAST.CDS.990 or Tepidimicrobiaceae_MAG_03__testmultiplegenomes.RAST.CDS.1753) or (Tepidimicrobiaceae_MAG_03__testmultiplegenomes.RAST.CDS.1997 or Tepidimicrobiaceae_MAG_03__testmultiplegenomes.RAST.CDS.987 or Tepidimicrobiaceae_MAG_03__testmultiplegenomes.RAST.CDS.1597 or Tepidimicrobiaceae_MAG_03__testmultiplegenomes.RAST.CDS.1750) or (Tepidimicrobiaceae_MAG_03__testmultiplegenomes.RAST.CDS.1597 or Tepidimicrobiaceae_MAG_03__testmultiplegenomes.RAST.CDS.1752 or Tepidimicrobiaceae_MAG_03__testmultiplegenomes.RAST.CDS.1997 or Tepidimicrobiaceae_MAG_03__testmultiplegenomes.RAST.CDS.989) or (Tepidimicrobiaceae_MAG_03__testmultiplegenomes.RAST.CDS.988 or Tepidimicrobiaceae_MAG_03__testmultiplegenomes.RAST.CDS.1751)

159. 3 indol 3 ylpyruvate ferredoxin oxidoreductase decarboxylating CoA indole acetylating (rxn07193_c0), EC 1.2.7.8
   CoA + Indolepyruvate + Oxidizedferredoxin <=> CO2 + S-2-(Indol-3-yl)acetyl-CoA + Reducedferredoxin  (cytosol_0)
   Genes: (Tepidimicrobiaceae_MAG_03__testmultiplegenomes.RAST.CDS.1017 or Tepidimicrobiaceae_MAG_03__testmultiplegenomes.RAST.CDS.513) or (Tepidimicrobiaceae_MAG_03__testmultiplegenomes.RAST.CDS.512 or Tepidimicrobiaceae_MAG_03__testmultiplegenomes.RAST.CDS.1018)

160. biotin-carboxyl-carrier-protein:carbon-dioxide ligase (ADP-forming) (rxn06672_c0), EC 6.3.4.14
   ATP + H2CO3 + Holo-[carboxylase] => ADP + Phosphate + H+ + Carboxybiotin-carboxyl-carrier protein  (cytosol_0)
   Genes: Tepidimicrobiaceae_MAG_03__testmultiplegenomes.RAST.CDS.1099

161. Acetyl-CoA:carbon-dioxide ligase (ADP-forming) (rxn06673_c0), EC 6.4.1.2
   Acetyl-CoA + Carboxybiotin-carboxyl-carrier protein => Malonyl-CoA + Holo-[carboxylase]  (cytosol_0)
   Genes: Tepidimicrobiaceae_MAG_03__testmultiplegenomes.RAST.CDS.397 and Tepidimicrobiaceae_MAG_03__testmultiplegenomes.RAST.CDS.397